Cardiolipin Biosynthesis CL(18:4(6Z,9Z,12Z,15Z)/18:0/20:3(11Z,14Z,17Z)/18:4(6Z,9Z,12Z,15Z)) (SMP0219552)

Organism: Homo sapiens
Category: Metabolic

Description:
Cardiolipin (CL) is an important component of the inner mitochondrial membrane where it constitutes about 20% of the total lipid composition. It is essential for the optimal function of numerous enzymes that are involved in mitochondrial energy metabolism (Wikipedia). Cardiolipin biosynthesis occurs mainly in the mitochondria, but there also exists an alternative synthesis route for CDP-diacylglycerol that takes place in the endoplasmic reticulum. This second route may supplement this pathway. All membrane-localized enzymes are coloured dark green in the image. First, dihydroxyacetone phosphate (or glycerone phosphate) from glycolysis is used by the cytosolic enzyme glycerol-3-phosphate dehydrogenase [NAD(+)] to synthesize sn-glycerol 3-phosphate. Second, the mitochondrial outer membrane enzyme glycerol-3-phosphate acyltransferase esterifies an acyl-group to the sn-1 position of sn-glycerol 3-phosphate to form 1-acyl-sn-glycerol 3-phosphate (lysophosphatidic acid or LPA). Third, the enzyme 1-acyl-sn-glycerol-3-phosphate acyltransferase converts LPA into phosphatidic acid (PA or 1,2-diacyl-sn-glycerol 3-phosphate) by esterifying an acyl-group to the sn-2 position of the glycerol backbone. PA is then transferred to the inner mitochondrial membrane to continue cardiolipin synthesis. Fourth, magnesium-dependent phosphatidate cytidylyltransferase catalyzes the conversion of PA into CDP-diacylglycerol. Fifth, CDP-diacylglycerol--glycerol-3-phosphate 3-phosphatidyltransferase synthesizes phosphatidylglycerophosphate (PGP). Sixth, phosphatidylglycerophosphatase and protein-tyrosine phosphatase dephosphorylates PGP to form phosphatidylglycerol (PG). Last, cardiolipin synthase catalyzes the synthesis of cardiolipin by transferring a phosphatidyl group from a second CDP-diacylglycerol to PG. It requires a divalent metal cation cofactor.

Proteins:
Glycerol-3-phosphate dehydrogenase [NAD(+)], cytoplasmic (GPD1, P21695); 1-Acyl-sn-glycerol-3-phosphate acyltransferase epsilon (AGPAT5, Q9NUQ2); Phosphatidate cytidylyltransferase 2 (CDS2, O95674); CDP-diacylglycerol--glycerol-3-phosphate 3-phosphatidyltransferase, mitochondrial (PGS1, Q32NB8); Phosphatidylglycerophosphatase and protein-tyrosine phosphatase 1 (PTPMT1, Q8WUK0); Cardiolipin synthase (CRLS1, Q9UJA2); Glycerol-3-phosphate acyltransferase

Genes in the diagram:
GPAM

Metabolites:
Coenzyme A; Cytidine monophosphate; Cytidine triphosphate; Dihydroxyacetone phosphate; Glycerol 3-phosphate; Hydrogen Ion; LysoPA(18:4(6Z,9Z,12Z,15Z)/0:0); NAD; NADH; PA(18:4(6Z,9Z,12Z,15Z)/18:0); PG(16:0/16:0); Phosphate; Pyrophosphate; Stearidonoyl-CoA; Stearoyl-CoA; Water

Reactions among these elements:
1. Dihydroxyacetone phosphate + NADH => Glycerol 3-phosphate + NAD; catalyst: Glycerol-3-phosphate dehydrogenase [NAD(+)], cytoplasmic (GPD1)
2. Stearidonoyl-CoA + Glycerol 3-phosphate => Coenzyme A + LysoPA(18:4(6Z,9Z,12Z,15Z)/0:0); catalyst: Glycerol-3-phosphate acyltransferase (GPAM)

References:
PMID 16678169, PMID 21173190, PMID 22409430, PMID 18238778, PMID 24549054, PMID 7772607, PMID 14702039, PMID 17974005